A KEGG organism pathway
Organism: Sporosarcina sp. ANT_H38 (Prokaryotes > Bacteria > Bacilli > Sporosarcina)
The steps and any description are KEGG's general ones. This genome's genes are matched to them by orthology.
Only part of this genome's gene assignments is listed here.

## Reaction sequence 1
1) D-Fructose 6-phosphate => D-Glucosamine 6-phosphate. L-Glutamine + D-Fructose 6-phosphate <=> L-Glutamate + D-Glucosamine 6-phosphate (R00768, EC 2.6.1.16). Catalysed by glutamine---fructose-6-phosphate transaminase (isomerizing): glmS (GGGNBK_12860).
2) D-Glucosamine 6-phosphate => alpha-D-Glucosamine 1-phosphate. alpha-D-Glucosamine 1-phosphate <=> D-Glucosamine 6-phosphate (R02060, EC 5.4.2.10). Catalysed by phosphoglucosamine mutase: glmM (GGGNBK_22745).
3) alpha-D-Glucosamine 1-phosphate => N-Acetyl-alpha-D-glucosamine 1-phosphate. Acetyl-CoA + alpha-D-Glucosamine 1-phosphate <=> CoA + N-Acetyl-alpha-D-glucosamine 1-phosphate (R05332, EC 2.3.1.157). Catalysed by bifunctional UDP-N-acetylglucosamine pyrophosphorylase / glucosamine-1-phosphate N-acetyltransferase: glmU (GGGNBK_01620).
4) N-Acetyl-alpha-D-glucosamine 1-phosphate => UDP-N-acetyl-alpha-D-glucosamine. UTP + N-Acetyl-alpha-D-glucosamine 1-phosphate <=> Diphosphate + UDP-N-acetyl-alpha-D-glucosamine (R00416, EC 2.7.7.23). Catalysed by bifunctional UDP-N-acetylglucosamine pyrophosphorylase / glucosamine-1-phosphate N-acetyltransferase: glmU.
5) UDP-N-acetyl-alpha-D-glucosamine => UDP-N-acetyl-3-(1-carboxyvinyl)-D-glucosamine. Phosphoenolpyruvate + UDP-N-acetyl-alpha-D-glucosamine <=> UDP-N-acetyl-3-(1-carboxyvinyl)-D-glucosamine + Orthophosphate (R00660, EC 2.5.1.7). Catalysed by UDP-N-acetylglucosamine 1-carboxyvinyltransferase: murA (GGGNBK_03715), murA (GGGNBK_03855).
6) UDP-N-acetyl-3-(1-carboxyvinyl)-D-glucosamine => UDP-N-acetylmuramate. UDP-N-acetylmuramate + NAD+ <=> UDP-N-acetyl-3-(1-carboxyvinyl)-D-glucosamine + NADH + H+ (R03191, EC 1.3.1.98). Catalysed by UDP-N-acetylmuramate dehydrogenase: murB (GGGNBK_22075). Alternatively: UDP-N-acetylmuramate + NADP+ <=> UDP-N-acetyl-3-(1-carboxyvinyl)-D-glucosamine + NADPH + H+ (R03192, EC 1.3.1.98). Catalysed by UDP-N-acetylmuramate dehydrogenase: murB.

## Reaction sequence 2 (genes listed for only part of it)
1) D-Glucose 1-phosphate => dTDP-glucose. dTTP + D-Glucose 1-phosphate <=> Diphosphate + dTDP-glucose (R02328, EC 2.7.7.24). Catalysed by glucose-1-phosphate thymidylyltransferase: rfbA (GGGNBK_04505), rfbA (GGGNBK_19245).
2) dTDP-glucose => dTDP-4-oxo-6-deoxy-D-glucose. dTDP-glucose <=> dTDP-4-oxo-6-deoxy-D-glucose + H2O (R06513, EC 4.2.1.46). Catalysed by dTDP-glucose 4,6-dehydratase: rfbB (GGGNBK_04510), rfbB (GGGNBK_19240).
3) dTDP-4-oxo-6-deoxy-D-glucose => dTDP-4-amino-4,6-dideoxy-D-galactose. dTDP-4-amino-4,6-dideoxy-D-galactose + 2-Oxoglutarate <=> dTDP-4-oxo-6-deoxy-D-glucose + L-Glutamate (R04438, EC 2.6.1.59). Catalysed by dTDP-4-amino-4,6-dideoxygalactose transaminase: rffA (GGGNBK_04490).
4) dTDP-4-amino-4,6-dideoxy-D-galactose => dTDP-4-acetamido-4,6-dideoxy-alpha-D-galactose. Reaction R10142.

## Further reactions
UDP-N-acetyl-alpha-D-glucosamine => UDP-2-acetamido-2,6-dideoxy-beta-L-arabino-hexos-4-ulose. UDP-N-acetyl-alpha-D-glucosamine <=> UDP-2-acetamido-2,6-dideoxy-beta-L-arabino-hexos-4-ulose + H2O (R09697, EC 4.2.1.115). Catalysed by UDP-N-acetylglucosamine 4,6-dehydratase: pseB (GGGNBK_06280).
D-glycero-beta-D-manno-Heptose 1,7-bisphosphate => D-glycero-beta-D-manno-Heptose 1-phosphate. D-glycero-beta-D-manno-Heptose 1,7-bisphosphate + H2O <=> D-glycero-beta-D-manno-Heptose 1-phosphate + Orthophosphate (R05647, EC 3.1.3.82). Catalysed by D-glycero-D-manno-heptose 1,7-bisphosphate phosphatase: GGGNBK_12215.
D-glycero-alpha-D-manno-Heptose 1,7-bisphosphate => D-glycero-alpha-D-manno-Heptose 1-phosphate. D-glycero-alpha-D-manno-Heptose 1,7-bisphosphate + H2O <=> D-glycero-alpha-D-manno-Heptose 1-phosphate + Orthophosphate (R09771, EC 3.1.3.83). Catalysed by D-glycero-D-manno-heptose 1,7-bisphosphate phosphatase: GGGNBK_12215.
UDP-N-acetyl-alpha-D-glucosamine <=> UDP-N-acetyl-D-mannosamine (R00420, EC 5.1.3.14). Catalysed by UDP-N-acetylglucosamine 2-epimerase (non-hydrolysing): wecB (GGGNBK_03800).
D-Glucose 1-phosphate => ADP-glucose. ATP + D-Glucose 1-phosphate <=> Diphosphate + ADP-glucose (R00948, EC 2.7.7.27). Catalysed by glucose-1-phosphate adenylyltransferase: glgC (GGGNBK_05800), glgD (GGGNBK_05810).

This pathway is Biosynthesis of nucleotide sugars - Sporosarcina sp. ANT_H38.
KEGG pathway spoh01250
Class: Pathway map

## Modules complete in this genome
UDP-GlcNAc biosynthesis, prokaryotes, Fru-6P => UDP-GlcNAc (M00909)
UDP-MurNAc biosynthesis, Fru-6P => UDP-MurNAc (M00995)
UDP-ManNAcA biosynthesis, UDP-GlcNAc => UDP-ManNAcA (M01014)
dTDP-D-Fuc4NAc biosynthesis, Glc-1P => dTDP-D-Fuc4NAc (M01025)
